Fructose and mannose metabolism in an organism or community that the file does not name
Subsystem of SRR9275262.asm1 (Gibbons-Lab/2021_microbiome_course_data), a genome-scale metabolic model of an organism or community that the file does not name. It holds 7 reactions and 8 genes.
The model file names no subsystems; reactions are grouped by the subsystem or pathway that their identifiers have in BiGG, VMH, KEGG or MetaCyc, so a group may be only a fragment of its pathway.

1. A6PAG
   ATP + D-Galactose → ADP + D-Galactose 6-phosphate + H+  (cytosol)

2. CD6P
   CTP + D-Fructose 6-phosphate → CDP + D-Fructose 1,6-bisphosphate + H+  (cytosol)
   Genes: k141_143_254

3. D Fructose 1 phosphate D glyceraldehyde 3 phosphate lyase, EC 4.1.2.13
   D-Fructose 1-phosphate ⇌ Dihydroxyacetone phosphate + D-Glyceraldehyde  (cytosol)
   Genes: k141_44_55
   Rhea 30851, 30852; KEGG R02568; MetaNetX MNXR99460

4. ID6P
   D-Fructose 6-phosphate + ITP → D-Fructose 1,6-bisphosphate + H+ + IDP  (cytosol)
   Genes: k141_143_254

5. Mannose 1 phosphate guanylyltransferase, EC 2.7.7.13
   GTP + H+ + D-Mannose 1-phosphate → GDP-D-mannose + Diphosphate  (cytosol)
   Genes: k141_25_83 or k141_34_35 or k141_72_66
   Rhea 15229, 15230; KEGG R00885; MetaNetX MNXR101375

6. D sorbitol dehydrogenase  D fructose producing, EC 1.1.1.14, 1.1.1.15
   Nicotinamide adenine dinucleotide + D-Sorbitol → D-Fructose + H+ + Nicotinamide adenine dinucleotide - reduced  (cytosol)
   Genes: k141_61_62 or k141_78_12 or k141_8_67
   Rhea 33031, 33032; KEGG R00875; MetaNetX MNXR104283

7. UTP:D-fructose-6-phosphate 1-phosphotransferase EC:2.7.1.11
   D-Fructose 6-phosphate + UTP → D-Fructose 1,6-bisphosphate + H+ + UDP  (cytosol)
   Genes: k141_143_254
   MetaNetX MNXR105312

Genes: k141_143_254, k141_44_55, k141_25_83, k141_34_35, k141_72_66, k141_61_62, k141_78_12, k141_8_67